DNA replication - Hydrogenophaga sp. ANAO-22
KEGG pathway hyda03030
Organism: Hydrogenophaga sp. ANAO-22 (Prokaryotes > Bacteria > Betaproteobacteria > Hydrogenophaga)
Genes are placed on KEGG's reference pathway by orthology. The organism may not use every step.
Class: Genetic Information Processing > Replication and repair

[Genes]
- dnaQ (ABSY19_01910): (GenBank) DNA polymerase III subunit epsilon [K02342; EC 2.7.7.7]
- ABSY19_14055: 3'-5' exonuclease [K02342; EC 2.7.7.7]
- ABSY19_17125: 3'-5' exonuclease [K02342; EC 2.7.7.7]
- dnaE (ABSY19_02910): (GenBank) DNA polymerase III subunit alpha [K02337; EC 2.7.7.7]
- dnaX (ABSY19_26920): (GenBank) DNA polymerase III subunit gamma/tau [K02343; EC 2.7.7.7]
- holA (ABSY19_15850): (GenBank) DNA polymerase III subunit delta [K02340; EC 2.7.7.7]
- ABSY19_27225: DNA polymerase III subunit chi [K02339; EC 2.7.7.7]
- dnaN (ABSY19_14910): (GenBank) DNA polymerase III subunit beta [K02338; EC 2.7.7.7]
- dnaB (ABSY19_25280): (GenBank) replicative DNA helicase [K02314; EC 5.6.2.3]
- dnaG (ABSY19_24730): (GenBank) DNA primase [K02316; EC 2.7.7.101]
- ssb (ABSY19_16625): (GenBank) single-stranded DNA-binding protein [K03111]
- ABSY19_29275: single-stranded DNA-binding protein [K03111]
- rnhA (ABSY19_26960): (GenBank) ribonuclease HI [K03469; EC 3.1.26.4]
- rnhB (ABSY19_01625): (GenBank) ribonuclease HII [K03470; EC 3.1.26.4]
- polA (ABSY19_04830): (GenBank) DNA polymerase I [K02335; EC 2.7.7.7]
- ligA (ABSY19_27940): (GenBank) NAD-dependent DNA ligase LigA [K01972; EC 6.5.1.2]
